585528.6 (emmamglass/bacterialvaginosis_interactions): Nitrogen metabolism
Organism: Gardnerella vaginalis ATCC 14018 = JCM 11026
3 reactions and 5 genes.
The model file names no subsystems; reactions are grouped by the subsystem or pathway that their identifiers have in BiGG, VMH, KEGG or MetaCyc, so a group may be only a fragment of its pathway.
The model names genes by KEGG entries, such as mah:MEALZ_2286. These are probably homologs, not this organism's own genes.

- Nitrite + 3 NADH + 4 H+ → NH4OH + H2O + 3 NAD in the cytosol. ammonium-hydroxide:NADP+ oxidoreductase (EC 1.7.1.4), encoded by mah:MEALZ_2286.
- Carbamate + ATP ⇌ ADP + Carbamoylphosphate in the cytosol. ATP:carbamate phosphotransferase (EC 2.7.2.2), encoded by gvg:HMPREF0421_20758 or haxi:HAALTHF_04080n or gvg:HMPREF0421_20757.
- N2 + 16 H2O + 16 ATP + 8 Reducedferredoxin ⇌ H2 + 16 ADP + 16 Phosphate + 2 NH3 + 6 H+ + 8 Oxidizedferredoxin in the cytosol. reduced ferredoxin:dinitrogen oxidoreductase (ATP-hydrolysing) (EC 1.18.6.1), encoded by cyp:PCC8801_1785.

Genes: mah:MEALZ_2286, gvg:HMPREF0421_20758, haxi:HAALTHF_04080n, gvg:HMPREF0421_20757, cyp:PCC8801_1785